thyroid hormone metabolism II (via conjugation and/or degradation) in Enterobacter hormaechei
Subsystem of Enterobacter-Hormaechei (paromita98/RECONSTRUCTION-OF-GENOME-SCALE-METABOLIC-MODEL), a genome-scale metabolic model of Enterobacter hormaechei. It holds 21 reactions.

1. UDPglucuronate beta-D-glucuronosyltransferase(acceptor-unspecific) (rxn01697_c0), EC 2.4.1.17
   UDPglucuronate + Estrone ⇌ UDP + Estrone glucuronide  (cytosol)

2. UDPglucuronate beta-D-glucuronosyltransferase(acceptor-unspecific) (rxn01721_c0), EC 2.4.1.17
   2 H+ + 2 UDPglucuronate + Bilirubin → 2 UDP + Bilirubin-bisglucuronoside  (cytosol)

3. UDPglucuronate beta-D-glucuronosyltransferase(acceptor-unspecific) (rxn01795_c0), EC 2.4.1.17
   UDPglucuronate + Androsterone ⇌ UDP + Androsterone glucuronide  (cytosol)

4. 17beta-hydroxysteroid UDP-glucuronosyltransferase (rxn01812_c0), EC 2.4.1.17
   UDPglucuronate + Testosterone ⇌ UDP + Testosterone glucuronide  (cytosol)

5. rxn02078 (rxn02078_c0), EC 2.4.1.17
   H+ + UDPglucuronate + Tretin M → UDP + Retinoyl glucuronide  (cytosol)

6. UDPglucuronate beta-D-glucuronosyltransferase(acceptor-unspecific) (rxn02217_c0), EC 2.4.1.17
   UDPglucuronate + Estradiol ⇌ UDP + Estradiol-17beta 3-glucuronide  (cytosol)

7. UDPglucuronate beta-D-glucuronosyltransferase(acceptor-unspecific) (rxn03024_c0), EC 2.4.1.17
   UDPglucuronate + Etiocholan-3alpha-ol-17-one ⇌ UDP + Etiocholan-3alpha-ol-17-one 3-glucuronide  (cytosol)

8. UDPglucuronate beta-D-glucuronosyltransferase(acceptor-unspecific) (rxn03025_c0), EC 2.4.1.17
   UDPglucuronate + 2-Methoxyestrone ⇌ UDP + 2-Methoxyestrone 3-glucuronide  (cytosol)

9. UDPglucuronate beta-D-glucuronosyltransferase(acceptor-unspecific) (rxn03026_c0), EC 2.4.1.17
   UDPglucuronate + 2-Methoxyestradiol-17beta ⇌ UDP + 2-Methoxy-estradiol-17beta 3-glucuronide  (cytosol)

10. UDPglucuronate beta-D-glucuronosyltransferase(acceptor-unspecific) (rxn03202_c0), EC 2.4.1.17
   UDPglucuronate + Estriol ⇌ UDP + 16-Glucuronide-estriol  (cytosol)

11. UDP-glucuronate beta-D-glucuronosyltransferase (rxn04909_c0), EC 2.4.1.17
   UDPglucuronate + Trichloroethanol ⇌ UDP + Urochloralic acid  (cytosol)

12. 3'-Phosphoadenylylsulfate:phenol sulfotransferase (rxn05946_c0), EC 2.8.2.1
   3-phosphoadenylylsulfate + Phenol → H+ + Adenosine 3-5-bisphosphate + Arylsulfate  (cytosol)

13. rxn11787 (rxn11787_c0), EC 2.4.1.17
   UDPglucuronate + SN-38 ⇌ UDP + SN-38G  (cytosol)

14. rxn11789 (rxn11789_c0), EC 2.4.1.17
   UDPglucuronate + Codeine ⇌ UDP + Codeine-6-glucuronide  (cytosol)

15. rxn11790 (rxn11790_c0), EC 2.4.1.17
   UDPglucuronate + Morphine ⇌ UDP + Morphine-3-glucuronide  (cytosol)

16. rxn11791 (rxn11791_c0), EC 2.4.1.17
   UDPglucuronate + Morphine ⇌ UDP + Morphine-6-glucuronide  (cytosol)

17. UDPglucuronate beta-D-glucuronosyltransferase (acceptor-unspecific) (rxn14014_c0), EC 2.4.1.17
   UDPglucuronate + ROH ⇌ UDP + Glucuronide  (cytosol)

18. UDP-glucuronate glucuronohydrolase (rxn14144_c0), EC 2.4.1.17
   H2O + UDPglucuronate → UDP + Glucuronate  (cytosol)

19. UDP-glucuronate glucuronohydrolase (rxn15770_c0), EC 2.4.1.17
   H2O + UDPglucuronate → UDP + beta-D-Glucuronic acid  (cytosol)

20. R09426 (rxn16263_c0), EC 2.4.1.17
   UDPglucuronate + 4-(Methylnitrosamino)-1-(3-pyridyl)-1-butanol ⇌ UDP + 4-(Methylnitrosamino)-1-(3-pyridyl)-1-butanol glucuronide  (cytosol)

21. R09427 (rxn16264_c0), EC 2.4.1.17
   H+ + UDPglucuronate + 4-(Methylnitrosamino)-1-(3-pyridyl)-1-butanol ⇌ UDP + NNAL-N-glucuronide  (cytosol)